SRR9274703.asm1 (Gibbons-Lab/2021_microbiome_course_data), a genome-scale metabolic model of an organism or community that the file does not name: subsystems with one or two reactions
The model file names no subsystems; reactions are grouped by the subsystem or pathway that their identifiers have in BiGG, VMH, KEGG or MetaCyc, so a group may be only a fragment of its pathway.

1 2 Propanediol Catabolism
1. R Propane 1 2 diol dehydratase (12PPDRDH)
   (R)-Propane-1,2-diol => H2O + Propanal  (cytosol)

Pantothenate and CoA biosynthesis
1. 2-dehydropantoate formaldehyde-lyase (3-methyl-2-oxobutanoate-forming) (2DHPFALDL), EC 2.1.2.11, 4.1.2.12
   2-Dehydropantoate <=> 3-Methyl-2-oxobutanoate + Formaldehyde  (cytosol)
   Genes: k141_124_65
2. Pantoate---beta-alanine ligase (PBAL), EC 6.3.2.1
   Beta-Alanine + ATP + (R)-Pantoate => AMP + H+ + (R)-Pantothenate + Diphosphate  (cytosol)
   Genes: k141_98_57

Ubiquinone and other terpenoid-quinone biosynthesis
1. 2 succinyl 6 hydroxy 2 4 cyclohexadiene 1 carboxylate synthase (2S6HCCi), EC 2.2.1.9, 2.5.1.64, 4.1.1.71, 4.1.3.-, 4.2.99.20
   2-Oxoglutarate + H+ + Isochorismate <=> 2-Succinyl-6-hydroxy-2,4-cyclohexadiene-1-carboxylate + CO2 + Pyruvate  (cytosol)
2. R05611 (OPP)
   All-trans-Heptaprenyl diphosphate + Isopentenyl diphosphate => All-trans-Octaprenyl diphosphate + Diphosphate  (cytosol)
   Genes: k141_42_16

Benzoate degradation
1. 3-oxoadipyl-CoA thiolase (3OXCOAT), EC 2.3.1.16, 2.3.1.174
   CoA + 3-Oxoadipyl-CoA => Acetyl-CoA + Succinyl-CoA  (cytosol)
2. 4 carboxymuconolactone decarboxylase (CMLDC), EC 4.1.1.44
   4-Carboxymuconolactone + H+ => 5-Oxo-4,5-dihydrofuran-2-acetate + CO2  (cytosol)
   Genes: k141_122_72

Cofactor and Prosthetic Group Biosynthesis, Thiamine Metabolism
1. 4 hydroxy benzyl alcohol dehydrogenase (4HBADH)
   4-Hydroxy-benzyl alcohol + NAD+ <=> 4-Hydroxybenzaldehyde + H+ + NADH  (cytosol)

PHB byosynthesis
1. Acetoacetyl CoA reductase (AACOAR_syn), EC 1.1.1.36
   Acetoacetyl-CoA + H+ + NADPH <=> (R)-3-Hydroxybutyryl-CoA + NADP+  (cytosol)

Pentose and glucuronate interconversions
1. Alpha-N-arabinofuranosidase (ABFA)
   Alpha-L-Arabinan (3 subunits) + 2 H2O => 3 L-Arabinose  (extracellular space)
   Genes: k141_76_25
2. Arabinose reductase (ARABR), EC 1.1.1.2, 1.1.1.21
   L-Arabinose + H+ + NADPH => L Arabinitol + NADP+  (cytosol)
   Genes: k141_50_88

Aminosugars metabolism
1. Phosphoacetylglucosamine mutase (ACGAMPM), EC 5.4.2.3
   N-Acetyl-D-glucosamine 6-phosphate <=> N-Acetyl-D-glucosamine 1-phosphate  (cytosol)

Alternate Carbon, Butanediol Metabolism
1. Acetoin dehydrogenase (ACTD2)
   R Acetoin + CoA + NAD+ => Acetaldehyde + Acetyl-CoA + H+ + NADH  (cytosol)
   Genes: k141_60_81

Vitamins & Cofactor Biosynthesis
1. MNXR85327 (ADOCBIAH), EC 3.5.1.90
   Adenosyl cobinamide + H2O <=> Adenosyl-cobyric acid + 1-Aminopropan-2-ol  (cytosol)

aminophosphonate metabolism
1. 2 aminoethylphosphonate pyruvate transaminase (AEPPYRTA), EC 2.6.1.37
   2-Aminoethylphosphonate + Pyruvate => Phosphonoacetaldehyde + L-Alanine + H+  (cytosol)
   Genes: k141_147_185
2. Phosphonoacetaldehyde hydrolase (PALDH), EC 3.11.1.1
   Phosphonoacetaldehyde + H2O => Acetaldehyde + Phosphate  (cytosol)
   Genes: k141_147_185 or k141_147_186

Phosphonate and phosphinate metabolism
1. 2 aminoethylphosphonate pyruvate transaminase (AEPTA)
   2-Aminoethylphosphonate + Pyruvate <=> L-Alanine + Phosphonoacetaldehyde + H+  (cytosol)
   Genes: k141_147_185
2. Phosphonoacetaldehyde hydrolase (PALDP)
   H2O + Phosphonoacetaldehyde => Acetaldehyde + Phosphate  (cytosol)
   Genes: k141_147_186

Coenzymes and prosthetic groups
1. 4 amino 5 hydroxymethyl 2 methylpyrimidine synthetase (AHMMPS_1)
   5-amino-1-(5-phospho-D-ribosyl)imidazole + H2O => 4-Amino-5-hydroxymethyl-2-methylpyrimidine + Glycolaldehyde + 0.5 O2 + Phosphate  (cytosol)
   Genes: k141_22_29
2. Biotin synthase (BTS_1), EC 2.8.1.6
   Dethiobiotin + 2 Sulfur => Biotin + Hydrogen sulfide  (cytosol)
   Genes: k141_62_106

Amino acid metabolism: Cysteine and Methionine metabolism
1. O-aceytlhomoserine thiol lyase (AHSERL2_1)
   O Acetyl L homoserine + Hydrogen sulfide => Acetate + L-Homocysteine + H+  (cytosol)
   Genes: k141_76_174

Purine metabolism (De novo)
1. Phosphoribosylaminoimidazole carboxylase  ATP dependent (AIRC1)
   5-amino-1-(5-phospho-D-ribosyl)imidazole + ATP + CO2 + H2O => 5-amino-1-(5-phospho-D-ribosyl)imidazole-4-carboxylate + ADP + 2 H+ + Phosphate  (cytosol)
   Genes: k141_143_22
2. Phosphoribosylamine---glycine ligase (PPRGL), EC 6.3.4.13
   ATP + Glycine + 5-Phospho-beta-D-ribosylamine <=> ADP + N1-(5-Phospho-D-ribosyl)glycinamide + H+ + Phosphate  (cytosol)
   Genes: k141_108_65

IMP Biosynthesis
1. Phosphoribosylaminoimidazole carboxylase (AIRCr), EC 4.1.1.21
   5-amino-1-(5-phospho-D-ribosyl)imidazole + CO2 <=> 5-amino-1-(5-phospho-D-ribosyl)imidazole-4-carboxylate + H+  (cytosol)
   Genes: k141_143_22 or (k141_124_60 and k141_143_22)

Glycerolipid metabolism
1. Alcohol dehydrogenase  glycerol  NADP (ALCD19y), EC 1.1.1.2, 1.1.1.21, 1.1.1.372, 1.1.1.72
   D-Glyceraldehyde + H+ + NADPH <=> Glycerol + NADP+  (cytosol)
   Genes: k141_50_88 or k141_50_89 or k141_70_41 or k141_70_62

Ubiquinone Biosynthesis
1. S-adenosylmethione:2-demthylmenaquinone methyltransferase (menaquinone 8) (AMMQT8)
   2-Demethylmenaquinone 8 + S-Adenosyl-L-methionine + H+ => S-Adenosyl-L-homocysteine + Menaquinol 8  (cytosol)
   Genes: k141_68_65

Phenylalanine, tyrosine and tryptophan biosynthesis
1. Anthranilate synthase 2 (ANS2), EC 4.1.3.27
   Chorismate + Ammonium => Anthranilate + H2O + H+ + Pyruvate  (cytosol)
   Genes: k141_62_33 or k141_62_34 or (k141_62_33 and k141_62_34)
2. Quinate dehydrogenase  NADP (QUIDHy)
   NADP+ + Quinate <=> 3-Dehydroquinate + H+ + NADPH  (cytosol)
   Genes: k141_68_63

beta-Alanine metabolism
1. Nalpha-(beta-alanyl)-L-histidine hydrolase IR (NBAHH_ir)
   L-Carnosine + H2O => Beta-Alanine + L-Histidine  (cytosol)
   Genes: k141_155_8 or k141_76_235
2. B alanine pyruvate aminotransferase (APATr), EC 2.6.1.18
   Beta-Alanine + Pyruvate <=> L-Alanine + Malonate semialdehyde  (cytosol)
   Genes: k141_62_106

ARG transport
1. Arginine/ornithine antiporter (ARGORNt7)
   L-Arginine [extracellular space] + Ornithine [cytosol] <=> L-Arginine [cytosol] + Ornithine [extracellular space]
   Genes: k141_128_92

Alanine, aspartate and glutamate metabolism
1. Aspartate 4-decarboxylase (ASP4DC), EC 4.1.1.12
   L-Aspartate + H+ => L-Alanine + CO2  (cytosol)
   Genes: k141_76_103
2. Serine-pyruvate aminotransferase (SPTc), EC 2.6.1.51
   Pyruvate + L-Serine => L-Alanine + Hydroxypyruvate  (cytosol)
   Genes: k141_122_19

Cell Envelope Biosynthesis, Cellulose Metabolism
1. Beta glucosidase  periplasmic (BGLApp)
   Cellobiose + H2O => 2 D-Glucose  (periplasm)
   Genes: k141_56_57

Alternate Carbon and Nitrogen source, Nucleotide Metabolism
1. Beta ureidopropionase (BUP)
   3-Ureidoisobutyrate + H2O + 2 H+ => L-3-Amino-isobutanoate + CO2 + Ammonium  (cytosol)

Cellulose Metabolism
1. Cellobiose phosphorylase (CEPA), EC 2.4.1.20
   Cellobiose + Phosphate <=> D-Glucose 1-phosphate + D-Glucose  (cytosol)
   Genes: k141_70_63

Other function
1. Choline dehydrogenase  FAD dependent (CHOLD2), EC 1.1.99.1
   Choline + FAD => Betaine aldehyde + FADH2  (cytosol)
   Genes: k141_76_95

Alternate Carbon and Nitrogen source, D Amino acids Metabolism
1. D Amino acid dehydrogenase  D met (DAAD4)
   FAD + H2O + D-Methionine => 2-keto-4-methylthiobutyrate + FADH2 + Ammonium  (cytosol)

Pyrimidine Biosynthesis
1. Dihydoorotic acid dehydrogenase (DHORD_NAD), EC 1.3.1.14
   NADH + Orotate + H+ => (S)-Dihydroorotate + NAD+  (cytosol)
   Genes: k141_124_28

Alternate Carbon, Ascorbate and Aldarate Metabolism
1. 2 5 diketo D gluconate reductase (DKGLCNR3)
   2,5-diketo-D-gluconate + H+ + NADPH => 2-Dehydro-D-gluconate + NADP+  (cytosol)
   Genes: k141_50_88
2. Ketoglutarate semialdehyde dehydrogenase (DOPDH)
   2 5 Dioxopentanoate + H2O + NADP+ <=> 2-Oxoglutarate + 2 H+ + NADPH  (cytosol)

Methionine Salvage
1. Enolase-phosphatase E1 (ENOPH), EC 3.1.3.77
   2,3-diketo-5-methylthio-1-phosphopentane + H2O => 1,2-Dihydroxy-5-(methylthio)pent-1-en-3-one + Phosphate  (cytosol)

Energy Metabolism
1. Menaquinone:FAD oxidoreductase (FADMQOR)
   FADH2 + Menaquinone 8 => FAD + Menaquinol 8  (cytosol)
   Genes: k141_36_28 or (k141_36_27 and k141_36_28)

Phosphate and sulfur
1. FMN dependent monooxygenase  taurine (FDMO4_1)
   Flavin mononucleotide reduced C17H21N4O9P + O2 + Taurine => Aminoacetaldehyde C2H5NO + FMN C17H19N4O9P + H2O + H+ + Sulfite  (cytosol)

Oxidoreduction of electron transfer metabolites
1. FNRR3
   Oxidized ferredoxin + Hydrogen => Reduced ferredoxin + 2 H+  (cytosol)
   Genes: k141_122_41
2. Succinyl-coA reductase (NADPH) (SSCOARy), EC 1.2.1.76
   H+ + NADPH + Succinyl-CoA <=> CoA + NADP+ + Succinic semialdehyde  (cytosol)

Cholesterol metabolism
1. Farnesyltranstransferase (FRTT), EC 2.5.1.29
   Farnesyl diphosphate + Isopentenyl diphosphate => Geranylgeranyl diphosphate + Diphosphate  (cytosol)
   Genes: k141_121_81 or k141_42_16 or k141_70_19

Vitamin B12 and protoheme metabolism
1. GDOCBIK
   Adenosyl cobinamide + GTP <=> Adenosyl cobinamide phosphate + GDP + H+  (cytosol)
   Genes: k141_47_36

Glucan Metabolism
1. Glucan hydrolysis by beta-1,4- and beta-1,3 glucosidase (GLS)
   Beta-1,3/1,4-glucan (Barley, n=4, Glc beta1->3,4 Glc) + 3 H2O => 4 D-Glucose  (cytosol)
   Genes: k141_147_194 or k141_56_93
2. Glucan hydrolysis by beta-1,4- and beta-1,3 glucosidase (GLS2)
   Beta-1,3/1,4-glucan (Barley, n=6, Glc beta1->3,4 Glc) + 5 H2O => 6 D-Glucose  (cytosol)
   Genes: k141_147_194 or k141_56_93

Putative Transporters
1. 4-aminobutyrate/glutamate antiport (GLUABUTt7)
   4-Aminobutanoate [cytosol] + L-Glutamate [extracellular space] <=> 4-Aminobutanoate [extracellular space] + L-Glutamate [cytosol]

Photorespiration/Glyoxylate Degredation
1. Gylcine dehydrogenase (deamidating) (GLYDHDA)
   Glyoxylate + H+ + NADH + Ammonium => Glycine + H2O + NAD+  (cytosol)
   Genes: k141_62_143

Alternate Carbon and Nitrogen source, Dipeptide Metabolism
1. Hydrolysis of glycylycine for uptake (GLYGLYCNc)
   Glycylglycine + H2O => 2 Glycine  (cytosol)

Calvin cycle/Pentose phosphate pathway
1. Glyoxalase I; Ni-dependent (GLYOX_1), EC 4.4.1.5
   (R)-S-Lactoylglutathione <=> Reduced glutathione + Methylglyoxal  (cytosol)
   Genes: k141_72_15

Glutathione metabolism
1. Glutathione peridoxase (GTHPi), EC 1.11.1.9
   2 Reduced glutathione + Hydrogen peroxide => Oxidized glutathione + 2 H2O  (cytosol)
   Genes: k141_42_54

Nitrite metabolism
1. Hydroxylamine reductase (HAMR), EC 1.7.1.10, 1.7.99.1
   2 H+ + Hydroxylamine + NADH <=> H2O + NAD+ + Ammonium  (cytosol)
   Genes: k141_123_7
2. NTRARz
   Nitrate + Reduced thioredoxin => H2O + Nitrite + Oxidized thioredoxin  (cytosol)
   Genes: k141_42_54

Teichoic acid biosynthesis
1. Trans-hexaprenyltranstransferase (HEXTT), EC 2.5.1.-
   All trans Hexaprenyl diphosphate + Isopentenyl diphosphate => All-trans-Heptaprenyl diphosphate + Diphosphate  (cytosol)
   Genes: k141_42_16

Sulfite metabolism
1. 3-Mercaptopyruvate:Cyanide Sulfurtransferase (HMR_6515)
   Mercaptopyruvate + Sulfite => Pyruvate + Thiosulfate  (cytosol)

Citrate cycle (TCA cycle)
1. Isocitrate dehydrogenase (NAD) (ICDHx), EC 1.1.1.286, 1.1.1.41
   Isocitrate + NAD+ <=> 2-Oxoglutarate + CO2 + NADH  (cytosol)
   Genes: k141_121_90

Fatty acid elongation
1. B-ketoacyl synthetase (palmitate, n-C16:0) (KAS8), EC 2.3.1.41, 2.3.1.85
   Acetyl-CoA + 20 H+ + 7 Malonyl CoA + 14 NADPH => 7 CO2 + 8 CoA + 6 H2O + Hexadecanoate (n-C16:0) + 14 NADP+  (cytosol)
   Genes: (k141_109_22 and k141_42_108) or (k141_22_34 and k141_27_2 and k141_42_108) or (k141_109_22 and k141_22_34 and k141_27_2 and k141_42_108 and k141_68_54)

Channel-type facilitator
1. Potassium transport out via proton antiport (Kt3r)
   H+ [extracellular space] + Potassium [cytosol] => H+ [cytosol] + Potassium [extracellular space]
   Genes: k141_155_24
2. Cation Diffusion Facilitator (Cdf) Tcdb:2.A.4.2.3 (r2465_1)
   Zinc [extracellular space] => Zinc [cytosol]
   Genes: k141_108_58 or k141_15_9 or k141_76_210

Respiratory chain
1. LDH D1 (LDH_D1)
   D-Lactate + Menaquinone 6 => Menaquinol 6 + Pyruvate  (cytosol)
   Genes: k141_56_100
2. NDH 1 (NDH_1)
   3 H+ [cytosol] + Menaquinone 6 [cytosol] + NADPH [cytosol] => 2 H+ [extracellular space] + Menaquinol 6 [cytosol] + NADP+ [cytosol]
   Genes: k141_155_22 and k141_155_24 and k141_155_28 and k141_155_30 and k141_155_31

Laminarine Metabolism
1. Laminaribiase (LMN2)
   H2O + Laminaribiose => 2 D-Glucose  (cytosol)
   Genes: k141_147_194 or k141_56_93

Membrane Metabolism
1. MCBTS3
   ATP + (R)-3-Hydroxybutanoate + 2 L-Lysine + 2 NADP+ + 3.5 O2 + Octanoyl-CoA (n-C8:0CoA) + Salicylate + L-Serine => ADP + Carboxymycobactin T (R=8 carbon, final carbon is carboxyl group) + CO2 + CoA + 5 H2O + 2 H+ + 2 NADPH + Phosphate  (cytosol)
   Genes: k141_145_45 and k141_22_34

Photosynthesis
1. Mehler reaction (MEHLER), EC 1.6.3.2
   H+ + NADPH + 0.5 O2 => H2O + NADP+  (cytosol)
   Genes: k141_155_61

Cofactor and Prosthetic Group Biosynthesis, Terpenoid backbone biosynthesis
1. 2-C-methyl-D-erythritol 4-phosphate cytidylyltransferase (MEPCT_1)
   2-C-methyl-D-erythritol 4-phosphate + CTP + H+ => 4-(cytidine 5'-diphospho)-2-C-methyl-D-erythritol + Diphosphate  (cytosol)
   Genes: k141_152_8

Cell Wall/Membrane/Envelope Metabolism
1. Myo-inositol 1-phosphatase (MI1PP_1)
   H2O + 1D-myo-Inositol 1-phosphate => Myo-Inositol + Phosphate  (cytosol)
   Genes: k141_143_50
2. UDP-N-acetylglucosamine 1-carboxyvinyltransferase (UAGCVT_1)
   Phosphoenolpyruvate + UDP-N-acetyl-D-glucosamine => Phosphate + UDP-N-acetyl-3-O-(1-carboxyvinyl)-D-glucosamine  (cytosol)
   Genes: k141_121_15

Cofactor biosynthesis: Folate biosynthesis
1. 5, 10 methylenetetrahydrofolate reductase NADPH (MTHFR3_1), EC 1.5.1.20
   2 H+ + 5,10-Methylenetetrahydrofolate + NADPH => 5-Methyltetrahydrofolate + NADP+  (cytosol)
   Genes: k141_147_140

Other
1. Ammomnium proton dissociation (NH3c)
   H+ + Ammonia <=> Ammonium  (cytosol)
   Genes: none (spontaneous)

NO3 transport
1. Nitrate transport, extracellular (NO3t)
   Nitrate [extracellular space] <=> Nitrate [cytosol]

Biomass and maintenance functions
1. Nucleoside-triphosphatase (ATP) (NTP1), EC 3.6.1.15, 3.6.1.3, 3.6.1.5, 3.6.1.8, 3.6.3.1, 3.6.3.10, 3.6.3.11, 3.6.3.12, 3.6.3.14, 3.6.3.15, 3.6.3.16, 3.6.3.17, 3.6.3.18, 3.6.3.19, 3.6.3.2, 3.6.3.20, 3.6.3.21, 3.6.3.22, 3.6.3.23, 3.6.3.24, 3.6.3.25, 3.6.3.26, 3.6.3.27, 3.6.3.28, 3.6.3.29, 3.6.3.3, 3.6.3.30, 3.6.3.31, 3.6.3.32, 3.6.3.33, 3.6.3.34, 3.6.3.35, 3.6.3.36, 3.6.3.37, 3.6.3.38, 3.6.3.39, 3.6.3.4, 3.6.3.40, 3.6.3.41, 3.6.3.42, 3.6.3.43, 3.6.3.44, 3.6.3.46, 3.6.3.47, 3.6.3.48, 3.6.3.49, 3.6.3.5, 3.6.3.50, 3.6.3.51, 3.6.3.52, 3.6.3.53, 3.6.3.54, 3.6.3.6, 3.6.3.7, 3.6.3.8, 3.6.3.9, 3.6.4.1, 3.6.4.10, 3.6.4.11, 3.6.4.12, 3.6.4.13, 3.6.4.2, 3.6.4.3, 3.6.4.4, 3.6.4.5, 3.6.4.6, 3.6.4.7, 3.6.4.8, 3.6.4.9
   ATP + H2O => ADP + H+ + Phosphate  (cytosol)
   Genes: k141_128_88 or k141_147_99
2. ATP maintenance requirement (ATPM), EC 3.6.1.15, 3.6.1.3, 3.6.1.5
   ATP + H2O => ADP + H+ + Phosphate  (cytosol)

Porphyrin and chlorophyll metabolism
1. PC2DHG
   Dihydrosirohydrochlorin + NADP+ => H+ + NADPH + Sirohydrochlorin  (cytosol)
   Genes: k141_130_21

Gluconeogenesis
1. Pyruvate dehydrogenase (lipoamide) (PDHa), EC 1.2.4.1
   H+ + Lipoamide + Pyruvate => S-Acetyldihydrolipoamide + CO2  (cytosol)
2. Pyruvate dehydrogenase (dihydrolipoamide) reversible (PDHbr), EC 2.3.1.12, 2.3.1.168
   S-Acetyldihydrolipoamide + CoA <=> Acetyl-CoA + Dihydrolipoamide  (cytosol)

Vitamin B6 metabolism
1. Pyridoxamine-pyruvic transaminase (PDYXPT_c)
   Pyridoxamine + Pyruvate <=> L-Alanine + Pyridoxal  (cytosol)
2. Pyridoxine oxidase (PYDXNO), EC 1.1.3.12, 1.4.3.5
   O2 + Pyridoxine => Hydrogen peroxide + Pyridoxal  (cytosol)
   Genes: k141_37_68

Phenylalanine metabolism
1. Phenethylamine oxidase (PEAMNO), EC 1.4.3.21, 1.4.3.22, 1.4.3.4, 1.4.3.6
   H2O + O2 + Phenethylamine => Hydrogen peroxide + Ammonium + Phenylacetaldehyde  (cytosol)

Inorganic polyphosphates metabolism
1. Polyphosphate utilization  GDP dependent (PPK50_B)
   47 GDP + Polyphosphate 50 => 47 GTP + Inorganic triphosphate  (cytosol)
   Genes: k141_121_50
2. Polyphosphate kinase  PolyP synthesis (PPK50r)
   47 ATP + Inorganic triphosphate <=> 47 ADP + Polyphosphate 50  (cytosol)
   Genes: k141_121_50

CoA Biosynthesis
1. 4'-Phosphopantothenate:L-cysteine ligase (PPNCL3), EC 6.3.2.5
   D-4'-Phosphopantothenate + ATP + L-Cysteine => N-((R)-4-Phosphopantothenoyl)-L-cysteine + AMP + H+ + Diphosphate  (cytosol)
   Genes: k141_18_9

Translation
1. Pseudouridylate synthase (PSUDS)
   Alpha-D-Ribose 5-phosphate + Uracil => H2O + Pseudouridine 5 phosphate  (cytosol)
   Genes: k141_70_6

Pyridoxine Metabolism
1. Pyridoxal oxidase (PYDXO), EC 1.4.3.5
   2 Hydrogen peroxide + Pyridoxamine => 2 H2O + Ammonium + 0.5 O2 + Pyridoxal  (cytosol)
   Genes: k141_37_68

Raffinose Metabolism
1. Raffinose hydrolyzing enzyme (RAFH), EC 3.2.1.26
   H2O + Raffinose => D-Fructose + Melibiose  (cytosol)
   Genes: k141_36_17

ROS Detoxification
1. Superoxide dismutase (SPODM), EC 1.15.1.1
   2 H+ + 2 Superoxide anion => Hydrogen peroxide + O2  (cytosol)
   Genes: k141_20_12

Glycogen and sucrose metabolism
1. Sucrose phosphate synthase (SPS), EC 2.4.1.14
   D-Fructose 6-phosphate + UDPglucose => H+ + Sucrose 6-phosphate + UDP  (cytosol)
   Genes: k141_62_48

FUM transport
1. Succinate:fumarate antiporter (SUCFUMt)
   Fumarate [extracellular space] + Succinate [cytosol] <=> Fumarate [cytosol] + Succinate [extracellular space]
   Genes: k141_132_1

Thiamin Biosynthesis
1. THZSN
   L-Cysteine + 1-deoxy-D-xylulose + L-Tyrosine => 4-Hydroxy-benzyl alcohol + 4-Methyl-5-(2-hydroxyethyl)-thiazole + CO2 + H2O + 2 H+ + Ammonium + Pyruvate  (cytosol)
   Genes: k141_22_27

Tryptophan metabolism
1. Tryptophan transaminase (TRPTA), EC 2.6.1.27
   2-Oxoglutarate + L-Tryptophan <=> L-Glutamate + Indolepyruvate  (cytosol)
   Genes: k141_120_12 or k141_68_26

Aminosugar metabolism
1. UDP-N-acetyl-D-glucosamine 2-epimerase (Hydrolysis) (UAG2EMA), EC 3.2.1.183, 5.1.3.14, 5.1.3.7
   H2O + UDP-N-acetyl-D-glucosamine <=> N-Acetyl-D-mannosamine + H+ + UDP  (cytosol)
   Genes: k141_110_20 or k141_122_58 or k141_61_1
2. UDP-N-acetylglucosamine 4-epimerase (UAG4Ei), EC 5.1.3.2, 5.1.3.7
   UDP-N-acetyl-D-glucosamine <=> UDP-N-acetyl-D-galactosamine  (cytosol)
   Genes: k141_122_58 or k141_130_1 or k141_21_8 or k141_85_40